The Consensus Genome-Scale Metabolic Model of Yeast (hongzhonglu/digital_cell_course): Nitrogen metabolism
Organism: Saccharomyces cerevisiae S288C
4 reactions and 1 gene.

1. bicarbonate formation
   CO2 + H2O <=> bicarbonate + H+  (mitochondrion)

2. bicarbonate formation
   CO2 + H2O <=> bicarbonate + H+  (nucleus)

3. bicarbonate formation
   CO2 + H2O <=> bicarbonate + H+  (cytoplasm)
   Genes: NCE103 [YNL036W]

4. bicarbonate formation
   CO2 + H2O <=> bicarbonate + H+  (extracellular)